Ribosome - Staphylococcus aureus subsp. aureus JH1 (MRSA/VSSA)
KEGG pathway sah03010
Organism: Staphylococcus aureus subsp. aureus JH1 (MRSA/VSSA) (Prokaryotes > Bacteria > Bacilli > Staphylococcus)
Projected from a reference pathway through KEGG orthologs, so not all of it need apply to this organism.
Class: Genetic Information Processing > Translation

[Genes]
* SaurJH1_1563: RNA binding S1 domain protein [K02945]
* SaurJH1_1341: ribosomal protein S2 [K02967]
* SaurJH1_2312: ribosomal protein S3 [K02982]
* SaurJH1_1810: ribosomal protein S4 [K02986]
* SaurJH1_2301: ribosomal protein S5 [K02988]
* SaurJH1_0424: ribosomal protein S6 [K02990]
* SaurJH1_0583: ribosomal protein S7 [K02992]
* SaurJH1_2304: ribosomal protein S8 [K02994]
* SaurJH1_2285: ribosomal protein S9 [K02996]
* SaurJH1_2319: ribosomal protein S10 [K02946]
* SaurJH1_2293: ribosomal protein S11 [K02948]
* SaurJH1_0582: ribosomal protein S12 [K02950]
* SaurJH1_2294: ribosomal protein S13 [K02952]
* SaurJH1_1424: ribosomal protein S14 [K02954]
* SaurJH1_2305: ribosomal protein S14 [K02954]
* SaurJH1_1359: ribosomal protein S15 [K02956]
* SaurJH1_1322: ribosomal protein S16 [K02959]
* SaurJH1_2309: ribosomal protein S17 [K02961]
* SaurJH1_0426: ribosomal protein S18 [K02963]
* SaurJH1_2314: ribosomal protein S19 [K02965]
* SaurJH1_1678: ribosomal protein S20 [K02968]
* SaurJH1_1667: ribosomal protein S21 [K02970]
* SaurJH1_0575: ribosomal protein L1 [K02863]
* SaurJH1_2315: ribosomal protein L2 [K02886]
* SaurJH1_2318: ribosomal protein L3 [K02906]
* SaurJH1_2317: ribosomal protein L4/L1e [K02926]
* SaurJH1_2306: ribosomal protein L5 [K02931]
* SaurJH1_2303: ribosomal protein L6 [K02933]
* SaurJH1_0577: ribosomal protein L7/L12 [K02935]
* SaurJH1_0015: ribosomal protein L9 [K02939]
* SaurJH1_0576: ribosomal protein L10 [K02864]
* SaurJH1_0574: ribosomal protein L11 [K02867]
* SaurJH1_2286: ribosomal protein L13 [K02871]
* SaurJH1_2308: ribosomal protein L14 [K02874]
* SaurJH1_2299: ribosomal protein L15 [K02876]
* SaurJH1_2311: ribosomal protein L16 [K02878]
* SaurJH1_2291: ribosomal protein L17 [K02879]
* SaurJH1_2302: ribosomal protein L18 [K02881]
* SaurJH1_1325: ribosomal protein L19 [K02884]
* SaurJH1_1770: ribosomal protein L20 [K02887]
* SaurJH1_1737: ribosomal protein L21 [K02888]
* SaurJH1_2313: ribosomal protein L22 [K02890]
* SaurJH1_2316: Ribosomal protein L25/L23 [K02892]
* SaurJH1_2307: ribosomal protein L24 [K02895]
* SaurJH1_0536: ribosomal 5S rRNA E-loop binding protein Ctc/L25/TL5 [K02897]
* SaurJH1_1735: ribosomal protein L27 [K02899]
* SaurJH1_1308: ribosomal protein L28 [K02902]
* SaurJH1_2310: ribosomal protein L29 [K02904]
* SaurJH1_2300: ribosomal protein L30 [K02907]
* SaurJH1_2194: ribosomal protein L31 [K02909]
* SaurJH1_1209: ribosomal protein L32 [K02911]
* SaurJH1_1423: ribosomal protein L33 [K02913]
* SaurJH1_1643: ribosomal protein L33 [K02913]
* SaurJH1_0571: ribosomal protein L33 [K02913]
* SaurJH1_2793: ribosomal protein L34 [K02914]
* SaurJH1_1771: ribosomal protein L35 [K02916]
* SaurJH1_2295: ribosomal protein L36 [K02919]
* SaurJH1_0581: putative ribosomal protein [K07590]
* SaurJH1_R0070: 16S ribosomal RNA [K01977]
* SaurJH1_R0021: 16S ribosomal RNA [K01977]
* SaurJH1_R0081: 16S ribosomal RNA [K01977]
* SaurJH1_R0017: 16S ribosomal RNA [K01977]
* SaurJH1_R0005: 16S ribosomal RNA [K01977]
* SaurJH1_R0067: 16S ribosomal RNA [K01977]
* SaurJH1_R0064: 23S ribosomal RNA [K01980]
* SaurJH1_R0080: 23S ribosomal RNA [K01980]
* SaurJH1_R0069: 23S ribosomal RNA [K01980]
* SaurJH1_R0006: 23S ribosomal RNA [K01980]
* SaurJH1_R0022: 23S ribosomal RNA [K01980]
* SaurJH1_R0019: 23S ribosomal RNA [K01980]
* SaurJH1_R0008: 5S ribosomal RNA [K01985]
* SaurJH1_R0063: 5S ribosomal RNA [K01985]
* SaurJH1_R0023: 5S ribosomal RNA [K01985]
* SaurJH1_R0068: 5S ribosomal RNA [K01985]
* SaurJH1_R0020: 5S ribosomal RNA [K01985]
* SaurJH1_R0079: 5S ribosomal RNA [K01985]
* SaurJH1_R0007: 5S ribosomal RNA [K01985]
